Lipid Metabolism in an organism or community that the file does not name
Subsystem of SRR9220163.asm1 (Gibbons-Lab/2021_microbiome_course_data), a genome-scale metabolic model of an organism or community that the file does not name. It holds 11 reactions and 7 genes.
The model file names no subsystems; reactions are grouped by the subsystem or pathway that their identifiers have in BiGG, VMH, KEGG or MetaCyc, so a group may be only a fragment of its pathway.

1. 3-Methyl-2-oxopentanoate:lipoamide oxidoreductase(decarboxylating and acceptor-2-methylpropanoylating), EC 1.2.4.4
   (S)-3-Methyl-2-oxopentanoate + H+ + Lipoamide => S-(2-Methylbutanoyl)-dihydrolipoamide + CO2  (cytosol)
   Genes: k141_49_47 and k141_49_48
   MetaNetX MNXR94911

2. S-2-methylbutanoyl-CoA enzyme N6-dihydrolipoyllysine
   S-(2-Methylbutanoyl)-dihydrolipoamide + CoA <=> 2-Methylbutanoyl-CoA + Dihydrolipoamide  (cytosol)

3. 2-methylpropanoyl-CoA enzyme N6-dihydrolipoyllysine
   Dihydrolipoamide + Isobutyryl-CoA <=> S-(2-Methylpropanoyl)-dihydrolipoamide + CoA + H+  (cytosol)

4. BKDA2
   3-Methyl-2-oxobutanoate + Lipoamide => S-(2-Methylpropanoyl)-dihydrolipoamide + CO2  (cytosol)
   Genes: k141_49_47 and k141_49_48

5. Glycerate kinase
   ATP + (R)-Glycerate => 3-Phospho-D-glycerate + ADP + H+  (cytosol)
   Genes: k141_15_289

6. Glycerophosphodiester phosphodiesterase (Glycerophosphocholine)
   Sn-Glycero-3-phosphocholine + H2O => Choline + Glycerol 3-phosphate + H+  (extracellular space)
   Genes: k141_33_168 or k141_3_67

7. Glycerophosphodiester phosphodiesterase (Glycerophosphoethanolamine)
   Glycerophosphoglycerol + H2O => Glycerol 3-phosphate + Glycerol + H+  (extracellular space)
   Genes: k141_33_168 or k141_3_67

8. Glycerophosphodiester phosphodiesterase (Glycerophosphoserine)
   Glycerophosphoserine + H2O => Glycerol 3-phosphate + H+ + L-Serine  (extracellular space)
   Genes: k141_33_168 or k141_3_67

9. Glycerophosphodiester phosphodiesterase (Glycerophosphoglycerol)
   Glycerophosphoglycerol [extracellular space] + H2O [cytosol] => Glycerol 3-phosphate [cytosol] + Glycerol [cytosol] + H+ [cytosol]
   Genes: k141_33_168 or k141_3_67

10. Glycerol kinase (reversible)
   ATP + Glycerol => ADP + Glycerol 3-phosphate + H+  (cytosol)
   Genes: k141_1_6

11. NAD diphosphatase, peroxisomal
   H2O + NAD+ <=> AMP + NMN + 2 H+  (cytosol)
   Genes: k141_15_29